Pathway: One carbon pool by folate - Klebsiella pneumoniae subsp. rhinoscleromatis SB3432
KEGG pathway kpr00670
Organism: Klebsiella pneumoniae subsp. rhinoscleromatis SB3432 (Prokaryotes > Bacteria > Enterobacteria > Klebsiella)
The steps and any description are KEGG's general ones. This genome's genes are matched to them by orthology.
Class: Metabolism > Metabolism of cofactors and vitamins

## C1-unit interconversion, prokaryotes (module M00140, partly present)
1. Tetrahydrofolate <=> 5,10-Methylenetetrahydrofolate. 5,10-Methylenetetrahydrofolate + Glycine + H2O <=> Tetrahydrofolate + L-Serine (R00945, EC 2.1.2.1). Catalysed by glycine hydroxymethyltransferase: glyA (KPR_1397).
2. 5,10-Methylenetetrahydrofolate <=> 5,10-Methenyltetrahydrofolate. 5,10-Methylenetetrahydrofolate + NADP+ <=> 5,10-Methenyltetrahydrofolate + NADPH (R01220, EC 1.5.1.5). Catalysed by methylenetetrahydrofolate dehydrogenase (NADP+) / methenyltetrahydrofolate cyclohydrolase: folD (KPR_4239).
3. 5,10-Methenyltetrahydrofolate <=> 10-Formyltetrahydrofolate. 5,10-Methenyltetrahydrofolate + H2O <=> 10-Formyltetrahydrofolate + H+ (R01655, EC 3.5.4.9). Catalysed by methylenetetrahydrofolate dehydrogenase (NADP+) / methenyltetrahydrofolate cyclohydrolase: folD.
4. 10-Formyltetrahydrofolate <=> Tetrahydrofolate. Reaction R00943. No gene is listed for this step.

## Further reactions
  5-Methyltetrahydrofolate <=> Tetrahydrofolate. 5-Methyltetrahydrofolate + L-Homocysteine <=> Tetrahydrofolate + L-Methionine (R00946, EC 2.1.1.13). Catalysed by 5-methyltetrahydrofolate--homocysteine methyltransferase: metH (KPR_0381).
  Tetrahydrofolate <=> 5,10-Methylenetetrahydrofolate. [Protein]-S8-aminomethyldihydrolipoyllysine + Tetrahydrofolate <=> Dihydrolipoylprotein + 5,10-Methylenetetrahydrofolate + Ammonia (R04125, EC 2.1.2.10). Catalysed by glycine cleavage system T protein (aminomethyltransferase): gcvT (KPR_4605).
  5,10-Methylenetetrahydrofolate <=> Dihydrofolate. dUMP + 5,10-Methylenetetrahydrofolate <=> Dihydrofolate + dTMP (R02101, EC 2.1.1.45). Catalysed by thymidylate synthase: thyA (KPR_1797).
  Dihydrofolate <=> Tetrahydrofolate. Tetrahydrofolate + NAD+ <=> Dihydrofolate + NADH + H+ (R00936, EC 1.5.1.3). Catalysed by dihydrofolate reductase: folA (KPR_0969); dihydromonapterin reductase / dihydrofolate reductase: folM (KPR_2820).
  Dihydrofolate <=> Tetrahydrofolate. Tetrahydrofolate + NADP+ <=> Dihydrofolate + NADPH + H+ (R00939, EC 1.5.1.3). Catalysed by dihydrofolate reductase: folA; dihydromonapterin reductase / dihydrofolate reductase: folM.
  5,10-Methylenetetrahydrofolate => 5-Methyltetrahydrofolate. 5-Methyltetrahydrofolate + NAD+ <=> 5,10-Methylenetetrahydrofolate + NADH + H+ (R07168, EC 1.5.1.54). Catalysed by methylenetetrahydrofolate reductase (NADH): metF (KPR_0197).
  5,10-Methenyltetrahydrofolate => Folinic acid. Folinic acid <=> 5,10-Methenyltetrahydrofolate + H2O (R02300, EC 2.1.2.10). Catalysed by glycine cleavage system T protein (aminomethyltransferase): gcvT.
  Folinic acid => 5,10-Methenyltetrahydrofolate. ATP + Folinic acid + H+ <=> ADP + Orthophosphate + 5,10-Methenyltetrahydrofolate (R02301, EC 6.3.3.2). Catalysed by 5-formyltetrahydrofolate cyclo-ligase: unnamed protein product (KPR_4611).
  5,10-Methenyltetrahydrofolate => Tetrahydrofolate. 5'-Phosphoribosylglycinamide + 5,10-Methenyltetrahydrofolate + H2O <=> 5'-Phosphoribosyl-N-formylglycinamide + Tetrahydrofolate (R04326, EC 2.1.2.2). Catalysed by phosphoribosylglycinamide formyltransferase 1: purN (KPR_1878).
  10-Formyltetrahydrofolate => Tetrahydrofolate. 10-Formyltetrahydrofolate + H2O <=> Formate + Tetrahydrofolate (R00944, EC 3.5.1.10). Catalysed by formyltetrahydrofolate deformylase: purU (KPR_3125).
  10-Formyltetrahydrofolate => Tetrahydrofolate. L-Methionyl-tRNA + 10-Formyltetrahydrofolate <=> Tetrahydrofolate + N-Formylmethionyl-tRNA (R03940, EC 2.1.2.9). Catalysed by methionyl-tRNA formyltransferase: fmt (KPR_4869).
  10-Formyltetrahydrofolate <=> Tetrahydrofolate. 10-Formyltetrahydrofolate + 5'-Phosphoribosylglycinamide <=> Tetrahydrofolate + 5'-Phosphoribosyl-N-formylglycinamide (R04325, EC 2.1.2.2). Catalysed by phosphoribosylglycinamide formyltransferase 1: purN.
  10-Formyltetrahydrofolate <=> Tetrahydrofolate. 10-Formyltetrahydrofolate + 1-(5'-Phosphoribosyl)-5-amino-4-imidazolecarboxamide <=> Tetrahydrofolate + 1-(5'-Phosphoribosyl)-5-formamido-4-imidazolecarboxamide (R04560, EC 2.1.2.3). Catalysed by phosphoribosylaminoimidazolecarboxamide formyltransferase / IMP cyclohydrolase: purH (KPR_0326).
  Folate => Tetrahydrofolate. Tetrahydrofolate + 2 NAD+ <=> Folate + 2 NADH + 2 H+ (R00937, EC 1.5.1.3). Catalysed by dihydrofolate reductase: folA.
  Folate => Tetrahydrofolate. Tetrahydrofolate + 2 NADP+ <=> Folate + 2 NADPH + 2 H+ (R00940, EC 1.5.1.3). Catalysed by dihydrofolate reductase: folA.
  Folate <=> Dihydrofolate. Dihydrofolate + NAD+ <=> Folate + NADH + H+ (R02235, EC 1.5.1.3). Catalysed by dihydrofolate reductase: folA.
  Folate <=> Dihydrofolate. Dihydrofolate + NADP+ <=> Folate + NADPH + H+ (R02236, EC 1.5.1.3). Catalysed by dihydrofolate reductase: folA.

## Modules complete in this genome
  Tetrahydrofolate biosynthesis, GTP => THF (M00126)
  Betaine biosynthesis, choline => betaine (M00555)
  Glycine cleavage system (M00621)
